A KEGG organism pathway
Organism: Bradyrhizobium brasilense 5G1B (Prokaryotes > Bacteria > Alphaproteobacteria > Bradyrhizobium)
Projected from a reference pathway through KEGG orthologs, so not all of it need apply to this organism.

Reactions:
* di-trans,poly-cis-Undecaprenyl diphosphate => di-trans,poly-cis-Undecaprenyl phosphate. di-trans,poly-cis-Undecaprenyl diphosphate + H2O <=> di-trans,poly-cis-Undecaprenyl phosphate + Orthophosphate (R05627, EC 3.6.1.27). Catalysed by undecaprenyl-diphosphatase: QA635_00660.
* N-Acetyl-alpha-D-glucosaminyl-diphospho-ditrans,octacis-undecaprenol + UDP-N-acetyl-D-mannosamine => N-Acetyl-beta-D-mannosaminyl-(1->4)-N-acetyl-alpha-D-glucosaminyl-diphospho-ditrans,octacis-undecaprenol. UDP-N-acetyl-D-mannosamine + N-Acetyl-alpha-D-glucosaminyl-diphospho-ditrans,octacis-undecaprenol <=> N-Acetyl-beta-D-mannosaminyl-(1->4)-N-acetyl-alpha-D-glucosaminyl-diphospho-ditrans,octacis-undecaprenol + UDP (R06129, EC 2.4.1.187). Catalysed by N-acetylglucosaminyldiphosphoundecaprenol N-acetyl-beta-D-mannosaminyltransferase: QA635_11095.

The pathway described above: Teichoic acid biosynthesis - Bradyrhizobium brasilense 5G1B
KEGG pathway baut00552
Class: Metabolism > Glycan biosynthesis and metabolism

Teichoic acids (TAs) are a class of cell surface glycopolymers found in the cell wall of Gram-positive bacteria. They are anionic polymers consisting of glycerol phosphate (GroP) or ribitol phosphate (RboP) repeat units linked by phosphodiester bonds. There are two types of teichoic acids: wall teichoic acid (WTA), which is attached to peptidoglycan by a disaccharide linkage unit, and lipoteichoic acid (LTA), which is attached to the plasma membrane by the Glc-DAG anchor. The repat units of both WTA and LTA may further be modified by glycosyl residues and/or D-alanine esters, generating structural variations.
